Fructose and mannose metabolism in Escherichia coli KTE165
Subsystem of AGORA2 Escherichia coli KTE165, a genome-scale metabolic model of Escherichia coli KTE165, version 2.01. It holds 30 reactions and 60 genes.

1. ATP:D-allose 6-phosphotransferase (A6PT)
   D-Allose + ATP <-> ADP + D-Allose 6-phosphate + H+  (cytosol)
   Genes: WP_001607184.1

2. alpha-D-mannosyl-3-phosphoglycerate phosphohydrolase (AMPGPH)
   2-(alpha-D-Mannosyl)-3-phosphoglycerate + H2O <-> H+ + 2(alpha-D-Mannosyl)-D-glycerate + phosphate  (cytosol)
   Genes: WP_001467942.1

3. D-Fructose 2-phosphate phosphatase (DF2PP)
   beta-D-Fructose 2-phosphate + H2O <-> D-Fructose + H+ + phosphate  (cytosol)
   Genes: WP_001296149.1

4. Hexokinase (D-Fructose:ATP) (HEX7), EC 2.7.1.1, 2.7.1.4
   ATP + D-Fructose -> ADP + D-Fructose 6-phosphate + H+  (cytosol)

5. ADP:D-fructose-6-phosphate 1-phosphotransferase (ADP1P)
   ADP + D-Fructose 6-phosphate <-> AMP + D-Fructose 1,6-bisphosphate + H+  (cytosol)
   Genes: WP_000621625.1 or A31K_RS12360 or WP_001606499.1 or A31K_RS16005 or WP_000285500.1

6. mannitol-1-phosphate 5-dehydrogenase (M1PD), EC 1.1.1.17
   D-Mannitol 1-phosphate + NAD+ <-> D-Fructose 6-phosphate + H+ + NADH  (cytosol)
   Genes: (WP_071599577.1 or WP_071525855.1 or WP_001606424.1 or A31K_RS16840) or (WP_071599577.1 or WP_001606424.1 or WP_071525855.1 or A31K_RS16840)

7. Mannose-6-Phosphate Isomerase (MAN6PI), EC 5.3.1.8
   D-Mannose 6-phosphate <-> D-Fructose 6-phosphate  (cytosol)
   Genes: A31K_RS02685 or WP_001170645.1 or A31K_RS05165 or A31K_RS02770

8. sorbitol-6-phosphate dehydrogenase (SBTPD), EC 1.1.1.140
   NAD+ + D-Sorbitol 6-phosphate <-> D-Fructose 6-phosphate + H+ + NADH  (cytosol)
   Genes: (A31K_RS14595 or WP_001606614.1 or A31K_RS21420) or (WP_001606614.1 or A31K_RS21420 or A31K_RS14595)

9. Ketohexokinase (KHK), EC 2.7.1.3
   ATP + D-Fructose -> ADP + D-Fructose 1-phosphate + H+  (cytosol)
   Genes: A31K_RS14860

10. D-Fructose 1-Phosphate D-Glyceraldehyde-3-Phosphate-Lyase (FBA2), EC 4.1.2.13
   D-Fructose 1-phosphate <-> Dihydroxyacetone phosphate + D-Glyceraldehyde  (cytosol)
   Genes: A31K_RS20345 or WP_000440772.1

11. L-fuculose 1-phosphate aldolase (FCLPA), EC 4.1.2.17
   L-Fuculose 1-phosphate <-> Dihydroxyacetone phosphate + (S)-lactaldehyde  (cytosol)
   Genes: A31K_RS20950 or A31K_RS19185

12. Rhamnulose-1-phosphate aldolase (RMPA), EC 4.1.2.19
   L-Rhamnulose 1-phosphate <-> Dihydroxyacetone phosphate + (S)-lactaldehyde  (cytosol)
   Genes: A31K_RS15215 or WP_001523584.1

13. Triokinase (TRIOK), EC 2.7.1.28
   ATP + D-Glyceraldehyde -> ADP + Glyceraldehyde 3-phosphate + H+  (cytosol)
   Genes: WP_001531289.1 or A31K_RS10205 or A31K_RS13085

14. xylose isomerase (XYLI2), EC 5.3.1.5
   D-glucose <-> D-Fructose  (cytosol)
   Genes: (WP_001149592.1 or A31K_RS17000) or (WP_000789981.1 or A31K_RS14570)

15. ATP:erythritol 4-phosphotransferase (ETLPT)
   ATP + Erythritol <-> ADP + D-Erythritol 4-phosphate  (cytosol)
   Genes: A31K_RS15100 or WP_000136804.1 or WP_001607002.1

16. Fructose-2, 6-Bisphosphate 2-Phosphatase (FBP26), EC 3.1.3.46
   beta-D-fructofuranose 2,6-bisphosphate(4-) + H2O -> D-Fructose 6-phosphate + phosphate  (cytosol)
   Genes: A31K_RS15020 or A31K_RS10365

17. L-fucose isomerase (FCI), EC 5.3.1.25
   L-fucose <-> L-fuculose  (cytosol)
   Genes: WP_000724161.1 or A31K_RS20940

18. L-fuculokinase (FCLK), EC 2.7.1.51
   ATP + L-fuculose -> ADP + L-Fuculose 1-phosphate + H+  (cytosol)
   Genes: (A31K_RS20935 or WP_001296331.1) or WP_001528130.1

19. Fucokinase (FK), EC 2.7.1.52
   ATP + L-fucose -> ADP + L-Fucose 1-phosphate + H+  (cytosol)
   Genes: WP_001607736.1 or A31K_RS01940

20. Hexokinase (D-Mannose:ATP) (HEX4), EC 2.7.1.1, 2.7.1.7
   ATP + D-Mannose -> ADP + H+ + D-Mannose 6-phosphate  (cytosol)

21. Phosphomannomutase (PMANM), EC 5.4.2.8
   D-Mannose 1-phosphate <-> D-Mannose 6-phosphate  (cytosol)
   Genes: A31K_RS02775 or A31K_RS02690

22. Mannose-1-Phosphate Guanylyltransferase (GDP) (MAN1PT2), EC 2.7.7.22
   GDP + H+ + D-Mannose 1-phosphate -> GDP-alpha-D-mannose(2-) + phosphate  (cytosol)
   Genes: (A31K_RS02685 or A31K_RS02770) or (A31K_RS02770 or A31K_RS02685)

23. GDP-D-Mannose Dehydratase (GMAND), EC 4.2.1.47
   GDP-alpha-D-mannose(2-) -> GDP-4-dehydro-6-deoxy-alpha-D-mannose(2-) + H2O  (cytosol)
   Genes: WP_000048190.1 or A31K_RS02665

24. GDP-L-Fucose Synthase (GFUCS), EC 1.1.1.271
   GDP-4-dehydro-6-deoxy-alpha-D-mannose(2-) + H+ + NADPH -> GDP-L-fucose(2-) + NADP+  (cytosol)
   Genes: A31K_RS02670

25. Alpha-galactosidase (EC 3.2.1.22) (MANA4)
   H2O + mannotriose (beta-1,4) <-> D-Galactose + Melibiose  (cytosol)
   Genes: A31K_RS14010

26. mannitol 1 phosphatase (MNLP)
   H2O + D-Mannitol 1-phosphate -> D-Mannitol + phosphate  (cytosol)
   Genes: A31K_RS07775

27. L-rhamnose isomerase (RMI), EC 5.3.1.14
   L-Rhamnose <-> L-Rhamnulose  (cytosol)
   Genes: (WP_001523587.1 or A31K_RS15210) or (A31K_RS15210 or WP_001523587.1)

28. rhamnulokinase (RMK), EC 2.7.1.5
   ATP + L-Rhamnulose -> ADP + H+ + L-Rhamnulose 1-phosphate  (cytosol)
   Genes: A31K_RS15205 or WP_001606562.1

29. salicylaldehyde:NAD+ oxidoreductase (SCALDOR)
   H2O + NAD+ + Salicylaldehyde <-> 2 H+ + NADH + Salicylic acid, o-Hydroxybenzoic acid  (cytosol)
   Genes: WP_000799949.1 or A31K_RS17730 or WP_001607791.1

30. L-sorbose 1-phosphate reductase (SRBL1PR), EC 1.1.1.-
   NADPH + L-Sorbose 1-phosphate <-> NADP+ + D-Sorbitol 6-phosphate  (cytosol)
   Genes: A31K_RS14620

Genes: WP_001607184.1, WP_000621625.1, A31K_RS12360, WP_001606499.1, A31K_RS16005, WP_000285500.1, WP_001467942.1, WP_001296149.1, A31K_RS15100, WP_000136804.1, WP_001607002.1, A31K_RS20345, WP_000440772.1, A31K_RS15020, A31K_RS10365, WP_000724161.1, A31K_RS20940, A31K_RS20935, WP_001296331.1, WP_001528130.1, A31K_RS20950, A31K_RS19185, WP_001607736.1, A31K_RS01940, A31K_RS02670, WP_000048190.1, A31K_RS02665, A31K_RS14860, WP_071599577.1, WP_071525855.1, WP_001606424.1, A31K_RS16840, A31K_RS02685, A31K_RS02770, WP_001170645.1, A31K_RS05165, A31K_RS14010, A31K_RS07775, A31K_RS02775, A31K_RS02690, WP_001523587.1, A31K_RS15210, A31K_RS15205, WP_001606562.1, A31K_RS15215, WP_001523584.1, A31K_RS14595, WP_001606614.1, A31K_RS21420, WP_000799949.1, A31K_RS17730, WP_001607791.1, A31K_RS14620, WP_001531289.1, A31K_RS10205, A31K_RS13085, WP_001149592.1, A31K_RS17000, WP_000789981.1, A31K_RS14570